Starch and sucrose metabolism in Gordonibacter pamelaeae
Subsystem of Gordonibacter_pamelaeae_7_10_1_bT_DSM_19378 (opencobra/cobratoolbox), a genome-scale metabolic model of Gordonibacter pamelaeae. It holds 5 reactions and 2 genes.

reaction | equation | compartment | EC | gene rule | PMID
BGLA: 1,4-beta-D-Glucan glucohydrolase | cellobiose + H2O → 2 D-glucose | cytosol | 3.2.1.21, 3.2.1.74 | 657308.3.peg.2337 | -
MADGBG: beta-glucosidase (methyl-alpha-D-glucoside) | H2O + alpha-Methyl-D-glucoside ⇌ D-glucose + methanol | cytosol | - | 657308.3.peg.2337 | -
MBDGBG: beta-glucosidase | H2O + beta-Methylglucoside ⇌ D-glucose + methanol | cytosol | - | 657308.3.peg.2337 | -
BGLAr: 1,4-beta-D-Glucan glucohydrolase, reversible | cellobiose + H2O ⇌ 2 beta D-glucose | cytosol | - | 657308.3.peg.2337 | -
MALTATr: maltose O-acetyltransferase | Acetyl-CoA + Maltose ⇌ Acetyl-maltose + CoA | cytosol | 2.3.1.79 | 657308.3.peg.2022 | -

Genes: 657308.3.peg.2337, 657308.3.peg.2022